One subsystem of Psychrobacter_sp__A1_bc48__testmultiplegenomes_RAST_fbamodel_SEED_model (TheMEMOLab/SalmonMicrobialGenomeAtlas_SMGA), a genome-scale metabolic model of Psychrobacter sp.: 9 reactions and 11 genes.
The model file names no subsystems; reactions are grouped by the subsystem or pathway that their identifiers have in BiGG, VMH, KEGG or MetaCyc, so a group may be only a fragment of its pathway.

- Methylisocitrate <-> Pyruvate + Succinate in the cytosol_0. 2S 3R 3 hydroxybutane 1 2 3 tricarboxylate pyruvate lyase succinate forming (EC 4.1.3.30), encoded by Psychrobacter_sp._A1_bc48__testmultiplegenomes.RAST.CDS.1839.
- CoA + Propionyladenylate -> AMP + H+ + Propionyl-CoA in the cytosol_0. Propionyladenylate CoA propionyltransferase (EC 6.2.1.1, 6.2.1.17), encoded by Psychrobacter_sp._A1_bc48__testmultiplegenomes.RAST.CDS.493.
- Phosphate + Propionyl-CoA <-> CoA + Propionyl phosphate in the cytosol_0. propanoyl CoA phosphate propanoyltransferase (EC 2.3.1.-, 2.3.1.222, 2.3.1.8), encoded by Psychrobacter_sp._A1_bc48__testmultiplegenomes.RAST.CDS.514.
- H2O + Oxaloacetate + Propionyl-CoA -> CoA + H+ + 2-Methylcitrate in the cytosol_0. propanoyl CoA oxaloacetate C propanoyltransferase thioester hydrolysing 1 carboxyethyl forming (EC 2.3.3.5, 4.1.3.31), encoded by Psychrobacter_sp._A1_bc48__testmultiplegenomes.RAST.CDS.1841.
- 2-Methylcitrate <-> H2O + cis-2-Methylaconitate in the cytosol_0. 2-Hydroxybutane-1,2,3-tricarboxylate hydro-lyase (EC 4.2.1.79), encoded by Psychrobacter_sp._A1_bc48__testmultiplegenomes.RAST.CDS.1853.
- Methylisocitrate <-> H2O + cis-2-Methylaconitate in the cytosol_0. (2S,3R)-3-Hydroxybutane-1,2,3-tricarboxylate hydro-lyase (EC 4.2.1.99), encoded by Psychrobacter_sp._A1_bc48__testmultiplegenomes.RAST.CDS.2324.
- ATP + CoA + Propionate -> ADP + Phosphate + Propionyl-CoA in the cytosol_0. Propanoate:CoA ligase (ADP-forming) (EC 6.2.1.13), encoded by Psychrobacter_sp._A1_bc48__testmultiplegenomes.RAST.CDS.1535.
- NADPH + H+ + 2-Oxopropanal <-> NADP + Acetol in the cytosol_0. aldose reductase (methylglyoxal) (EC 1.1.1.-), encoded by Psychrobacter_sp._A1_bc48__testmultiplegenomes.RAST.CDS.1520.
- NADH + H+ + Propanal <-> NAD + Optal in the cytosol_0. Propane-1,3-diol:NAD+ 1-oxidoreductase (EC 1.1.1.1, 1.1.1.202), encoded by Psychrobacter_sp._A1_bc48__testmultiplegenomes.RAST.CDS.1665 or Psychrobacter_sp._A1_bc48__testmultiplegenomes.RAST.CDS.2548 or Psychrobacter_sp._A1_bc48__testmultiplegenomes.RAST.CDS.1156.

Genes: Psychrobacter_sp._A1_bc48__testmultiplegenomes.RAST.CDS.514, Psychrobacter_sp._A1_bc48__testmultiplegenomes.RAST.CDS.1841, Psychrobacter_sp._A1_bc48__testmultiplegenomes.RAST.CDS.1839, Psychrobacter_sp._A1_bc48__testmultiplegenomes.RAST.CDS.493, Psychrobacter_sp._A1_bc48__testmultiplegenomes.RAST.CDS.1535, Psychrobacter_sp._A1_bc48__testmultiplegenomes.RAST.CDS.1853, Psychrobacter_sp._A1_bc48__testmultiplegenomes.RAST.CDS.2324, Psychrobacter_sp._A1_bc48__testmultiplegenomes.RAST.CDS.1520, Psychrobacter_sp._A1_bc48__testmultiplegenomes.RAST.CDS.1665, Psychrobacter_sp._A1_bc48__testmultiplegenomes.RAST.CDS.2548, Psychrobacter_sp._A1_bc48__testmultiplegenomes.RAST.CDS.1156

Subsystem: Propanoate metabolism